A KEGG organism pathway
Organism: Treponema parvum (Prokaryotes > Bacteria > Spirochaetota > Treponema) (part 2 of 2)
Genes are placed on KEGG's reference pathway by orthology. The organism may not use every step.

[Further reactions]
  trans,trans-Farnesyl diphosphate <=> di-trans,poly-cis-Undecaprenyl diphosphate. trans,trans-Farnesyl diphosphate + 8 Isopentenyl diphosphate <=> di-trans,poly-cis-Undecaprenyl diphosphate + 8 Diphosphate (R06447, EC 2.5.1.31). Catalysed by undecaprenyl diphosphate synthase: uppS (HRQ91_05530).
  S-Farnesyl protein <=> Protein C-terminal S-farnesyl-L-cysteine. S-Farnesyl protein + H2O <=> Protein C-terminal S-farnesyl-L-cysteine + Peptide (R09845, EC 3.4.24.84). Catalysed by STE24 endopeptidase: HRQ91_10515.
  Acyl-carrier protein + Malonyl-CoA <=> Malonyl-[acyl-carrier protein]. Malonyl-CoA + Acyl-carrier protein <=> CoA + Malonyl-[acyl-carrier protein] (R01626, EC 2.3.1.39). Catalysed by [acyl-carrier-protein] S-malonyltransferase: HRQ91_02020.
  Acetate <=> Acetyl-CoA. ATP + Acetate + CoA <=> AMP + Diphosphate + Acetyl-CoA (R00235, EC 6.2.1.1). Catalysed by acetyl-CoA synthetase: HRQ91_08735.
  Malonyl-CoA <=> Dodecanoyl-[acyl-carrier protein]. Malonyl-CoA + Acetyl-CoA <=> Dodecanoyl-[acyl-carrier protein] (R11671). Catalysed by 3-oxoacyl-[acyl-carrier protein] reductase: HRQ91_01020, fabG (HRQ91_02025), fabG (HRQ91_02230); [acyl-carrier-protein] S-malonyltransferase: HRQ91_02020.
  L-Aspartate <=> Oxaloacetate. L-Aspartate + 2-Oxoglutarate <=> Oxaloacetate + L-Glutamate (R00355, EC 2.6.1.1). Catalysed by aspartate aminotransferase: HRQ91_06965.
  Glycerone phosphate <=> sn-Glycerol 1-phosphate. sn-Glycerol 1-phosphate + NAD+ <=> Glycerone phosphate + NADH + H+ (R05679, EC 1.1.1.261). Catalysed by glycerol-1-phosphate dehydrogenase [NAD(P)+]: HRQ91_01100.
  Glycerone phosphate <=> sn-Glycerol 1-phosphate. sn-Glycerol 1-phosphate + NADP+ <=> Glycerone phosphate + NADPH + H+ (R05680, EC 1.1.1.261). Catalysed by glycerol-1-phosphate dehydrogenase [NAD(P)+]: HRQ91_01100.
  Pyruvate <=> Acetyl-CoA. 2 Reduced ferredoxin + Acetyl-CoA + CO2 + 2 H+ <=> 2 Oxidized ferredoxin + Pyruvate + CoA (R01196, EC 1.2.7.1). Catalysed by pyruvate-ferredoxin/flavodoxin oxidoreductase: nifJ (HRQ91_00950), nifJ (HRQ91_07980).
  Oxaloacetate <=> Phosphoenolpyruvate. GTP + Oxaloacetate <=> GDP + Phosphoenolpyruvate + CO2 (R00431, EC 4.1.1.32). Catalysed by phosphoenolpyruvate carboxykinase (GTP): HRQ91_10105.
  Oxaloacetate <=> Phosphoenolpyruvate. ITP + Oxaloacetate <=> IDP + Phosphoenolpyruvate + CO2 (R00726, EC 4.1.1.32). Catalysed by phosphoenolpyruvate carboxykinase (GTP): HRQ91_10105.
  L-Tyrosine <=> 3-(4-Hydroxyphenyl)pyruvate. L-Tyrosine + 2-Oxoglutarate <=> 3-(4-Hydroxyphenyl)pyruvate + L-Glutamate (R00734, EC 2.6.1.1, 2.6.1.9). Catalysed by histidinol-phosphate aminotransferase: HRQ91_03065; aspartate aminotransferase: HRQ91_06965.
  Dimethylallyl diphosphate <=> tRNA containing 6-isopentenyladenosine. Dimethylallyl diphosphate + tRNA adenine <=> Diphosphate + tRNA containing 6-isopentenyladenosine (R01122, EC 2.5.1.75). Catalysed by tRNA dimethylallyltransferase: miaA (HRQ91_03680), miaA (HRQ91_06600).
  Dimethylallyl diphosphate <=> 1-Hydroxy-2-methyl-2-butenyl 4-diphosphate. Dimethylallyl diphosphate + 2 Oxidized ferredoxin + H2O <=> 1-Hydroxy-2-methyl-2-butenyl 4-diphosphate + 2 Reduced ferredoxin + 2 H+ (R08210, EC 1.17.7.4). Catalysed by 4-hydroxy-3-methylbut-2-en-1-yl diphosphate reductase: ispH.
  L-Valine <=> 3-Methyl-2-oxobutanoic acid. L-Valine + Pyruvate <=> 3-Methyl-2-oxobutanoic acid + L-Alanine (R01215, EC 2.6.1.66). Catalysed by valine--pyruvate aminotransferase: HRQ91_04470.
  L-Glutamate <=> 2-Oxoglutarate. 2 L-Glutamate + NADP+ <=> L-Glutamine + 2-Oxoglutarate + NADPH + H+ (R00114, EC 1.4.1.13). Catalysed by glutamate synthase (NADPH) small chain: gltA (HRQ91_10855).
  L-Glutamate <=> L-Glutamyl 5-phosphate. ATP + L-Glutamate <=> ADP + L-Glutamyl 5-phosphate (R00239, EC 2.7.2.11). Catalysed by glutamate 5-kinase: proB (HRQ91_00820).
  L-Glutamate <=> N-Acetyl-L-glutamate. Acetyl-CoA + L-Glutamate <=> CoA + N-Acetyl-L-glutamate (R00259, EC 2.3.1.1). Catalysed by glutamate N-acetyltransferase / amino-acid N-acetyltransferase: argJ (HRQ91_09550); amino-acid N-acetyltransferase: HRQ91_11695.
  N-Acetyl-L-glutamate <=> N-Acetyl-L-glutamate 5-phosphate. ATP + N-Acetyl-L-glutamate <=> ADP + N-Acetyl-L-glutamate 5-phosphate (R02649, EC 2.7.2.8). Catalysed by acetylglutamate kinase: argB (HRQ91_09555).
  Uroporphyrinogen I <=> Coproporphyrinogen I. Uroporphyrinogen I <=> Coproporphyrinogen I + 4 CO2 (R04972, EC 4.1.1.37). Catalysed by uroporphyrinogen decarboxylase: HRQ91_07050.
  3-Phospho-D-glycerate <=> 3-Phospho-D-glyceroyl phosphate. ATP + 3-Phospho-D-glycerate <=> ADP + 3-Phospho-D-glyceroyl phosphate (R01512, EC 2.7.2.3). Catalysed by phosphoglycerate kinase: HRQ91_08455.
  3-Phospho-D-glycerate <=> 3-Phosphonooxypyruvate. 3-Phospho-D-glycerate + NAD+ <=> 3-Phosphonooxypyruvate + NADH + H+ (R01513, EC 1.1.1.95). Catalysed by D-3-phosphoglycerate dehydrogenase / 2-oxoglutarate reductase: HRQ91_00390.
  L-Serine <=> O-Phospho-L-serine. O-Phospho-L-serine + H2O <=> L-Serine + Orthophosphate (R00582, EC 3.1.3.3). Catalysed by phosphoserine / homoserine phosphotransferase: thrH.
  O-Phospho-L-serine <=> 3-Phosphonooxypyruvate. O-Phospho-L-serine + 2-Oxoglutarate <=> 3-Phosphonooxypyruvate + L-Glutamate (R04173, EC 2.6.1.52). Catalysed by phosphoserine aminotransferase: serC (HRQ91_00385).
  2-(2'-Methylthio)ethylmalic acid <=> 3-(2'-Methylthio)ethylmalic acid (R08620, EC 4.2.1.170). Catalysed by 3-isopropylmalate/(R)-2-methylmalate dehydratase large subunit: HRQ91_06100.
  2-Oxo-5-methylthiopentanoic acid <=> Homomethionine. 2-Oxo-5-methylthiopentanoic acid + L-Amino acid <=> Homomethionine + 2-Oxo acid (R08622, EC 2.6.1.-). Catalysed by branched-chain amino acid aminotransferase: HRQ91_08600.
  D-Glycerate <=> 2-Phospho-D-glycerate. D-Glycerate + ATP <=> 2-Phospho-D-glycerate + ADP (R08572, EC 2.7.1.165). Catalysed by glycerate 2-kinase: HRQ91_03085.
  2-Phospho-D-glycerate <=> Phosphoenolpyruvate. 2-Phospho-D-glycerate <=> Phosphoenolpyruvate + H2O (R00658, EC 4.2.1.11). Catalysed by enolase 1/2/3: eno (HRQ91_08820).
  2-Phospho-D-glycerate <=> 3-Phospho-D-glycerate (R01518, EC 5.4.2.11). Catalysed by 2,3-bisphosphoglycerate-dependent phosphoglycerate mutase: gpmA (HRQ91_07285).
  Ammonia <=> L-Glutamine. L-Glutamine + H2O <=> L-Glutamate + Ammonia (R00256, EC 6.3.5.5). Catalysed by carbamoyl-phosphate synthase large subunit: carB; carbamoyl-phosphate synthase small subunit: carA.
  L-Proline <=> (S)-1-Pyrroline-5-carboxylate. L-Proline + NAD+ <=> (S)-1-Pyrroline-5-carboxylate + NADH + H+ (R01248, EC 1.5.1.2). Catalysed by pyrroline-5-carboxylate reductase: proC (HRQ91_00815).
  L-Proline <=> (S)-1-Pyrroline-5-carboxylate. L-Proline + NADP+ <=> (S)-1-Pyrroline-5-carboxylate + NADPH + H+ (R01251, EC 1.5.1.2). Catalysed by pyrroline-5-carboxylate reductase: proC.
  ATP + Glycerol <=> ADP + sn-Glycerol 3-phosphate (R00847, EC 2.7.1.30). Catalysed by glycerol kinase: glpK (HRQ91_06920).
  Phosphatidate <=> CDP-diacylglycerol. CTP + Phosphatidate <=> Diphosphate + CDP-diacylglycerol (R01799, EC 2.7.7.41). Catalysed by phosphatidate cytidylyltransferase: HRQ91_05525.
  Phosphatidate <=> 1-Acyl-sn-glycerol 3-phosphate. Phosphatidate + CoA <=> 1-Acyl-sn-glycerol 3-phosphate + Acyl-CoA (R02241, EC 2.3.1.51). Catalysed by 1-acyl-sn-glycerol-3-phosphate acyltransferase: HRQ91_03915.
  1,2-Diacyl-sn-glycerol <=> Phosphatidate. ATP + 1,2-Diacyl-sn-glycerol <=> ADP + Phosphatidate (R02240, EC 2.7.1.107). Catalysed by diacylglycerol kinase (ATP): HRQ91_09195.
  L-Glutamate 5-semialdehyde <=> L-Glutamyl 5-phosphate. L-Glutamate 5-semialdehyde + Orthophosphate + NADP+ <=> L-Glutamyl 5-phosphate + NADPH + H+ (R03313, EC 1.2.1.41). Catalysed by glutamate-5-semialdehyde dehydrogenase: HRQ91_00825.
  N-Acetyl-L-glutamate 5-semialdehyde <=> N-Acetyl-L-glutamate 5-phosphate. N-Acetyl-L-glutamate 5-semialdehyde + Orthophosphate + NADP+ <=> N-Acetyl-L-glutamate 5-phosphate + NADPH + H+ (R03443, EC 1.2.1.38). Catalysed by N-acetyl-gamma-glutamyl-phosphate reductase: HRQ91_03155.
  sn-Glycerol 3-phosphate <=> Glycerone phosphate. sn-Glycerol 3-phosphate + NAD+ <=> Glycerone phosphate + NADH + H+ (R00842, EC 1.1.1.94). Catalysed by glycerol-3-phosphate dehydrogenase (NAD(P)+): HRQ91_03005.
  sn-Glycerol 3-phosphate <=> Glycerone phosphate. sn-Glycerol 3-phosphate + NADP+ <=> Glycerone phosphate + NADPH + H+ (R00844, EC 1.1.1.94). Catalysed by glycerol-3-phosphate dehydrogenase (NAD(P)+): HRQ91_03005.
  sn-Glycerol 3-phosphate <=> Glycerone phosphate. sn-Glycerol 3-phosphate + FAD <=> Glycerone phosphate + FADH2 (R00848, EC 1.1.5.3). Catalysed by glycerol-3-phosphate dehydrogenase: HRQ91_07020, HRQ91_10465.
  D-Ribulose 5-phosphate <=> D-Xylulose 5-phosphate (R01529, EC 5.1.3.1). Catalysed by ribulose-phosphate 3-epimerase: rpe (HRQ91_08560), HRQ91_10425.
  D-Fructose 6-phosphate <=> D-Fructose 1,6-bisphosphate. ATP + D-Fructose 6-phosphate <=> ADP + D-Fructose 1,6-bisphosphate (R00756, EC 2.7.1.11). Catalysed by 6-phosphofructokinase 1: HRQ91_01415; ATP-dependent phosphofructokinase / diphosphate-dependent phosphofructokinase: HRQ91_11455.
  D-Fructose 1,6-bisphosphate <=> Glycerone phosphate + D-Glyceraldehyde 3-phosphate (R01068, EC 4.1.2.13). Catalysed by fructose-bisphosphate aldolase, class II: HRQ91_03235.
  D-Glyceraldehyde 3-phosphate <=> Glycerone phosphate (R01015, EC 5.3.1.1). Catalysed by triosephosphate isomerase (TIM): HRQ91_08450.
  D-Glyceraldehyde 3-phosphate <=> 3-Phospho-D-glyceroyl phosphate. D-Glyceraldehyde 3-phosphate + Orthophosphate + NAD+ <=> 3-Phospho-D-glyceroyl phosphate + NADH + H+ (R01061, EC 1.2.1.12). Catalysed by glyceraldehyde 3-phosphate dehydrogenase (phosphorylating): gap (HRQ91_08495).
  D-Glyceraldehyde 3-phosphate + D-Fructose 6-phosphate <=> D-Erythrose 4-phosphate + D-Xylulose 5-phosphate. D-Fructose 6-phosphate + D-Glyceraldehyde 3-phosphate <=> D-Erythrose 4-phosphate + D-Xylulose 5-phosphate (R01067, EC 2.2.1.1). Catalysed by transketolase: tkt (HRQ91_01745), HRQ91_01955, HRQ91_01960, HRQ91_05975, HRQ91_05980, HRQ91_08690, HRQ91_08695.
  D-Glyceraldehyde 3-phosphate + Sedoheptulose 7-phosphate <=> D-Xylulose 5-phosphate + D-Ribose 5-phosphate. Sedoheptulose 7-phosphate + D-Glyceraldehyde 3-phosphate <=> D-Ribose 5-phosphate + D-Xylulose 5-phosphate (R01641, EC 2.2.1.1). Catalysed by transketolase: tkt, HRQ91_01955, HRQ91_01960, HRQ91_05975, HRQ91_05980, HRQ91_08690, HRQ91_08695.
  D-Ribose 5-phosphate <=> 5-Phospho-alpha-D-ribose 1-diphosphate. ATP + D-Ribose 5-phosphate <=> AMP + 5-Phospho-alpha-D-ribose 1-diphosphate (R01049, EC 2.7.6.1). Catalysed by ribose-phosphate pyrophosphokinase: prs (HRQ91_11090).
  D-Ribose 5-phosphate <=> D-Ribulose 5-phosphate (R01056, EC 5.3.1.6). Catalysed by ribose 5-phosphate isomerase A: rpiA (HRQ91_10200).
  D-Fructose 6-phosphate <=> D-Fructose 1,6-bisphosphate. D-Fructose 1,6-bisphosphate + H2O <=> D-Fructose 6-phosphate + Orthophosphate (R00762, EC 3.1.3.11). Catalysed by fructose-1,6-bisphosphatase III: HRQ91_10520.
  D-Fructose 6-phosphate <=> D-Fructose 1,6-bisphosphate. Diphosphate + D-Fructose 6-phosphate <=> Orthophosphate + D-Fructose 1,6-bisphosphate (R00764, EC 2.7.1.90). Catalysed by ATP-dependent phosphofructokinase / diphosphate-dependent phosphofructokinase: HRQ91_11455.
  Indole <=> L-Tryptophan. L-Serine + Indole <=> L-Tryptophan + H2O (R00674, EC 4.2.1.20). Catalysed by tryptophan synthase alpha chain: HRQ91_00105; tryptophan synthase beta chain: HRQ91_02170.
  L-Arginine <=> Urea + L-Ornithine. L-Arginine + H2O <=> L-Ornithine + Urea (R00551, EC 3.5.3.1). Catalysed by arginase: rocF (HRQ91_11670).
  Prephenate <=> 3-(4-Hydroxyphenyl)pyruvate. Prephenate + NAD+ <=> 3-(4-Hydroxyphenyl)pyruvate + CO2 + NADH + H+ (R01728, EC 1.3.1.12). Catalysed by prephenate dehydrogenase: HRQ91_09810.
  Isocitrate <=> Oxalosuccinate. Isocitrate + NADP+ <=> Oxalosuccinate + NADPH + H+ (R01899, EC 1.1.1.42). Catalysed by isocitrate dehydrogenase: HRQ91_08100.
  Oxalosuccinate <=> 2-Oxoglutarate. Oxalosuccinate <=> 2-Oxoglutarate + CO2 (R00268, EC 1.1.1.42). Catalysed by isocitrate dehydrogenase: HRQ91_08100.
  (S)-Malate <=> Fumarate. (S)-Malate <=> Fumarate + H2O (R01082, EC 4.2.1.2). Catalysed by fumarate hydratase, class II: fumC (HRQ91_08210).
  D-Glucose 1-phosphate <=> alpha-D-Glucose 6-phosphate (R00959, EC 5.4.2.2). Catalysed by phosphoglucomutase: HRQ91_04175, HRQ91_04180.
  alpha-D-Glucose 6-phosphate <=> beta-D-Glucose 6-phosphate (R02739, EC 5.3.1.9). Catalysed by glucose-6-phosphate isomerase: HRQ91_10230.
  6-Phospho-D-gluconate <=> D-Ribulose 5-phosphate. 6-Phospho-D-gluconate + NADP+ <=> D-Ribulose 5-phosphate + CO2 + NADPH + H+ (R01528, EC 1.1.1.44). Catalysed by 6-phosphogluconate dehydrogenase: HRQ91_10890.
  6-Phospho-D-gluconate <=> D-Ribulose 5-phosphate. 6-Phospho-D-gluconate + NAD+ <=> D-Ribulose 5-phosphate + CO2 + NADH + H+ (R10221, EC 1.1.1.343). Catalysed by 6-phosphogluconate dehydrogenase: HRQ91_10890.
  alpha-D-Glucose 6-phosphate <=> beta-D-Fructose 6-phosphate (R02740, EC 5.3.1.9). Catalysed by glucose-6-phosphate isomerase: HRQ91_10230.
  alpha-D-Glucose 6-phosphate <=> D-Fructose 6-phosphate (R13199, EC 5.3.1.9). Catalysed by glucose-6-phosphate isomerase: HRQ91_10230.
  D-Glucose 1-phosphate <=> D-Glucose 6-phosphate (R08639, EC 5.4.2.2). Catalysed by phosphoglucomutase: HRQ91_04175, HRQ91_04180.
  D-Glucose 6-phosphate <=> D-Glucose. ATP + D-Glucose <=> ADP + D-Glucose 6-phosphate (R00299, EC 2.7.1.1). Catalysed by hexokinase: HRQ91_04050.
  D-Glucose 6-phosphate <=> D-Fructose 6-phosphate (R00771, EC 5.3.1.9). Catalysed by glucose-6-phosphate isomerase: HRQ91_10230.
  Starch <=> D-Glucose 1-phosphate. Starch + Orthophosphate <=> Amylose + D-Glucose 1-phosphate (R02111, EC 2.4.1.1). Catalysed by glycogen phosphorylase: HRQ91_01890; 4-alpha-glucanotransferase: HRQ91_00350, malQ (HRQ91_00890); 4-alpha-glucanotransferase: HRQ91_05860.
  L-Homoserine <=> O-Succinyl-L-homoserine. Succinyl-CoA + L-Homoserine <=> CoA + O-Succinyl-L-homoserine (R01777, EC 2.3.1.46). Catalysed by homoserine O-succinyltransferase/O-acetyltransferase: metA (HRQ91_00930).
  Succinate <=> Fumarate. Quinone + Succinate <=> Hydroquinone + Fumarate (R02164, EC 1.3.5.1). Catalysed by succinate dehydrogenase flavoprotein subunit: HRQ91_01015.
  Aminofructose 6-phosphate <=> Iminoerythrose 4-phosphate. Aminofructose 6-phosphate + D-Ribose 5-phosphate <=> Iminoerythrose 4-phosphate + Sedoheptulose 7-phosphate (R06590, EC 2.2.1.1). Catalysed by transketolase: tkt, HRQ91_01955, HRQ91_01960, HRQ91_05975, HRQ91_05980, HRQ91_08690, HRQ91_08695.
  AMP <=> ADP. ATP + AMP <=> 2 ADP (R00127, EC 2.7.4.3). Catalysed by adenylate kinase: HRQ91_09255.
  IMP <=> 1-(5'-Phosphoribosyl)-5-formamido-4-imidazolecarboxamide. IMP + H2O <=> 1-(5'-Phosphoribosyl)-5-formamido-4-imidazolecarboxamide (R01127, EC 3.5.4.10). Catalysed by phosphoribosylaminoimidazolecarboxamide formyltransferase / IMP cyclohydrolase: purH (HRQ91_00490).
  IMP <=> Xanthosine 5'-phosphate. IMP + NAD+ + H2O <=> Xanthosine 5'-phosphate + NADH + H+ (R01130, EC 1.1.1.205). Catalysed by IMP dehydrogenase: HRQ91_09835.
  Xanthosine 5'-phosphate <=> Xanthosine. Xanthosine 5'-phosphate + H2O <=> Xanthosine + Orthophosphate (R02719, EC 3.1.3.5). Catalysed by 5'/3'-nucleotidase: surE (HRQ91_06675); 5'-nucleotidase / UDP-sugar diphosphatase: HRQ91_11460.
  Xanthosine <=> Xanthine. Xanthosine + Orthophosphate <=> Xanthine + alpha-D-Ribose 1-phosphate (R02297, EC 2.4.2.1). Catalysed by purine-nucleoside phosphorylase: deoD (HRQ91_05460).
  L-Asparagine <=> L-Aspartate. ATP + L-Aspartate + Ammonia <=> AMP + Diphosphate + L-Asparagine (R00483, EC 6.3.1.1). Catalysed by aspartate--ammonia ligase: HRQ91_11545.
  (S)-Lactate <=> Pyruvate. (S)-Lactate + NAD+ <=> Pyruvate + NADH + H+ (R00703, EC 1.1.1.27). Catalysed by L-lactate dehydrogenase: HRQ91_01385.
  Ethanol <=> Acetaldehyde. Ethanol + NAD+ <=> Acetaldehyde + NADH + H+ (R00754, EC 1.1.1.1). Catalysed by acetaldehyde dehydrogenase / alcohol dehydrogenase: adhE (HRQ91_02005).
  5-Phosphoribosylamine <=> 5-Phospho-alpha-D-ribose 1-diphosphate. 5-Phosphoribosylamine + Diphosphate + L-Glutamate <=> L-Glutamine + 5-Phospho-alpha-D-ribose 1-diphosphate + H2O (R01072, EC 2.4.2.14). Catalysed by amidophosphoribosyltransferase: HRQ91_08840.
  L-Leucine <=> 4-Methyl-2-oxopentanoate. L-Leucine + 2-Oxoglutarate <=> 4-Methyl-2-oxopentanoate + L-Glutamate (R01090, EC 2.6.1.42). Catalysed by branched-chain amino acid aminotransferase: HRQ91_08600.
  Butanoyl-CoA <=> Crotonoyl-CoA. Butanoyl-CoA + NAD+ <=> Crotonoyl-CoA + NADH + H+ (R01171, EC 1.3.1.44). Catalysed by enoyl-[acyl-carrier protein] reductase / trans-2-enoyl-CoA reductase (NAD+): HRQ91_10585.
  alpha-D-Glucose <=> beta-D-Glucose (R01602, EC 5.1.3.3). Catalysed by aldose 1-epimerase: HRQ91_06270.
  beta-D-Glucose <=> beta-D-Glucose 6-phosphate. ATP + beta-D-Glucose <=> ADP + beta-D-Glucose 6-phosphate (R01600, EC 2.7.1.1). Catalysed by hexokinase: HRQ91_04050.
  Apo-[acyl-carrier protein] <=> Acyl-carrier protein. CoA + Apo-[acyl-carrier protein] <=> Adenosine 3',5'-bisphosphate + Acyl-carrier protein (R01625, EC 2.7.8.7). Catalysed by holo-[acyl-carrier protein] synthase: acpS (HRQ91_06575).
  alpha-D-Glucose <=> alpha-D-Glucose 6-phosphate. ATP + alpha-D-Glucose <=> ADP + alpha-D-Glucose 6-phosphate (R01786, EC 2.7.1.1). Catalysed by hexokinase: HRQ91_04050.
  N-Acetylornithine <=> N-Acetyl-L-glutamate 5-semialdehyde. N-Acetylornithine + 2-Oxoglutarate <=> N-Acetyl-L-glutamate 5-semialdehyde + L-Glutamate (R02283, EC 2.6.1.11). Catalysed by acetylornithine/N-succinyldiaminopimelate aminotransferase: HRQ91_09560.
  Bilirubin beta-diglucuronide <=> D-Urobilinogen. Bilirubin beta-diglucuronide + 2 H2O + 3 Reduced acceptor <=> D-Urobilinogen + 2 D-Glucuronate + 3 Acceptor (R04979, EC 3.2.1.31). Catalysed by beta-glucuronidase: HRQ91_10715.
  5-Phosphoribosylamine <=> 5'-Phosphoribosylglycinamide. ATP + 5-Phosphoribosylamine + Glycine <=> ADP + Orthophosphate + 5'-Phosphoribosylglycinamide (R04144, EC 6.3.4.13). Catalysed by phosphoribosylamine---glycine ligase: purD (HRQ91_10700).
  5'-Phosphoribosylglycinamide <=> 5'-Phosphoribosyl-N-formylglycinamide. 10-Formyltetrahydrofolate + 5'-Phosphoribosylglycinamide <=> Tetrahydrofolate + 5'-Phosphoribosyl-N-formylglycinamide (R04325, EC 2.1.2.2). Catalysed by phosphoribosylglycinamide formyltransferase 1: HRQ91_08830.
  5'-Phosphoribosyl-N-formylglycinamide <=> 2-(Formamido)-N1-(5'-phosphoribosyl)acetamidine. ATP + 5'-Phosphoribosyl-N-formylglycinamide + L-Glutamine + H2O <=> ADP + Orthophosphate + 2-(Formamido)-N1-(5'-phosphoribosyl)acetamidine + L-Glutamate (R04463, EC 6.3.5.3). Catalysed by phosphoribosylformylglycinamidine synthase: HRQ91_00280.
  2-(Formamido)-N1-(5'-phosphoribosyl)acetamidine <=> Aminoimidazole ribotide. ATP + 2-(Formamido)-N1-(5'-phosphoribosyl)acetamidine <=> ADP + Orthophosphate + Aminoimidazole ribotide (R04208, EC 6.3.3.1). Catalysed by phosphoribosylformylglycinamidine cyclo-ligase: HRQ91_08835.
  5-Carboxyamino-1-(5-phospho-D-ribosyl)imidazole <=> 1-(5-Phospho-D-ribosyl)-5-amino-4-imidazolecarboxylate (R07405, EC 5.4.99.18). Catalysed by 5-(carboxyamino)imidazole ribonucleotide mutase: purE (HRQ91_08845).
  1-(5-Phospho-D-ribosyl)-5-amino-4-imidazolecarboxylate <=> 1-(5'-Phosphoribosyl)-5-amino-4-(N-succinocarboxamide)-imidazole. ATP + 1-(5-Phospho-D-ribosyl)-5-amino-4-imidazolecarboxylate + L-Aspartate <=> ADP + Orthophosphate + 1-(5'-Phosphoribosyl)-5-amino-4-(N-succinocarboxamide)-imidazole (R04591, EC 6.3.2.6). Catalysed by phosphoribosylaminoimidazole-succinocarboxamide synthase: HRQ91_09505.
  1-(5'-Phosphoribosyl)-5-amino-4-(N-succinocarboxamide)-imidazole <=> 1-(5'-Phosphoribosyl)-5-amino-4-imidazolecarboxamide. 1-(5'-Phosphoribosyl)-5-amino-4-(N-succinocarboxamide)-imidazole <=> Fumarate + 1-(5'-Phosphoribosyl)-5-amino-4-imidazolecarboxamide (R04559, EC 4.3.2.2). Catalysed by adenylosuccinate lyase: HRQ91_02175.
  1-(5'-Phosphoribosyl)-5-amino-4-imidazolecarboxamide <=> 1-(5'-Phosphoribosyl)-5-formamido-4-imidazolecarboxamide. 10-Formyltetrahydrofolate + 1-(5'-Phosphoribosyl)-5-amino-4-imidazolecarboxamide <=> Tetrahydrofolate + 1-(5'-Phosphoribosyl)-5-formamido-4-imidazolecarboxamide (R04560, EC 2.1.2.3). Catalysed by phosphoribosylaminoimidazolecarboxamide formyltransferase / IMP cyclohydrolase: purH.
  D-Fructose <=> D-Fructose 6-phosphate. ATP + D-Fructose <=> ADP + D-Fructose 6-phosphate (R00760, EC 2.7.1.1, 2.7.1.4). Catalysed by hexokinase: HRQ91_04050; fructokinase: HRQ91_01090.

[Other genes on the map]
  HRQ91_00630: pyruvate, phosphate dikinase [K01006; EC 2.7.9.1]

This pathway is Biosynthesis of secondary metabolites - Treponema parvum.
KEGG pathway tpav01110

[Modules complete in this genome]
  Valine/isoleucine biosynthesis, pyruvate => valine / 2-oxobutanoate => isoleucine (M00019)
  Cysteine biosynthesis, serine => cysteine (M00021)
  Shikimate pathway, phosphoenolpyruvate + erythrose-4P => chorismate (M00022)
  Threonine biosynthesis, aspartate => homoserine => threonine (M00018)
  Leucine biosynthesis, 2-oxoisovalerate => 2-oxoisocaproate (M00432)
  dTDP-L-Rha biosynthesis, Glc-1P => dTDP-L-Rha (M00793)

[Related pathways]
  Glycolysis / Gluconeogenesis; Citrate cycle (TCA cycle); Pentose phosphate pathway; Ascorbate and aldarate metabolism; Arginine biosynthesis; Purine metabolism; Alanine, aspartate and glutamate metabolism; Glycine, serine and threonine metabolism; Monobactam biosynthesis; Cysteine and methionine metabolism; Valine, leucine and isoleucine degradation; Valine, leucine and isoleucine biosynthesis; Lysine biosynthesis; Carbapenem biosynthesis; Histidine metabolism; Phenylalanine, tyrosine and tryptophan biosynthesis; Novobiocin biosynthesis; Phosphonate and phosphinate metabolism; Cyanoamino acid metabolism; Starch and sucrose metabolism; Streptomycin biosynthesis; Polyketide sugar unit biosynthesis; Acarbose and validamycin biosynthesis; Glycerophospholipid metabolism; Glyoxylate and dicarboxylate metabolism; Butanoate metabolism; Riboflavin metabolism; Pantothenate and CoA biosynthesis; Porphyrin metabolism; Terpenoid backbone biosynthesis; Biosynthesis of various antibiotics; Biosynthesis of various plant secondary metabolites
